SRR9220622.asm1 (Gibbons-Lab/2021_microbiome_course_data): Aromatic Compound degradation
Organism: an organism or community that the file does not name
8 reactions and 7 genes.
The model file names no subsystems; reactions are grouped by the subsystem or pathway that their identifiers have in BiGG, VMH, KEGG or MetaCyc, so a group may be only a fragment of its pathway.

- Benzyl alcohol + NAD+ <-> Benzaldehyde + H+ + NADH in the cytosol. Benzyl alcohol dehydrogenase (EC 1.1.1.1, 1.1.1.21, 1.1.1.90), encoded by k141_247_67.
- Benzaldehyde + H2O + NAD+ <-> Benzoate + 2 H+ + NADH in the cytosol. Benzaldehyde dehydrogenase (EC 1.2.1.28, 1.2.1.29), encoded by k141_518_139.
- Fumarate + Toluene <-> Benzylsuccinate in the cytosol. Benzylsuccinate synthase (EC 4.1.99.11), encoded by k141_280_10 and k141_538_53.
- Benzylsuccinate + Succinyl-CoA <-> Benzylsuccinyl-CoA + Succinate in the cytosol. Benzylsuccinate CoA-transferase (EC 2.8.3.15), encoded by k141_49_6.
- Benzylsuccinyl-CoA + FAD <-> FADH2 + E-Phenylitaconyl-CoA in the cytosol. Benzylsuccinyl-CoA dehydrogenase, no gene assigned.
- H2O + E-Phenylitaconyl-CoA <-> (Hydroxymethylphenyl)succinyl-CoA in the cytosol. Phenylitaconyl-CoA hydratase (EC 4.2.1.-), encoded by k141_181_152.
- (Hydroxymethylphenyl)succinyl-CoA + NAD+ <-> H+ + NADH + O-Succinylbenzoyl-CoA in the cytosol. 2-[hydroxy(phenyl)methyl]-succinyl-CoA dehydrogenase, encoded by k141_147_133.
- 4-Hydroxybenzaldehyde + H2O + NAD+ <-> 4-Hydroxybenzoate + 2 H+ + NADH in the cytosol. 4-hydroxybenzaldehyde dehydrogenase (EC 1.2.1.28, 1.2.1.64), encoded by k141_518_139.

Genes: k141_247_67, k141_518_139, k141_49_6, k141_280_10, k141_538_53, k141_147_133, k141_181_152